sucrose biosynthesis III in an organism or community that the file does not name
Subsystem of filtered-Reactions.tbl (DriesClose/Validation-PaRMMoSaHN), a genome-scale metabolic model of an organism or community that the file does not name. It holds 4 reactions and 2 genes.

- D-glucose-6-phosphate <=> D-fructose-6-phosphate in the cytosol. D-glucose-6-phosphate aldose-ketose-isomerase (EC 5.3.1.9), encoded by OCPOBL_16605 or OCPOBL_20340.
- beta-D-Glucose 6-phosphate <=> D-fructose-6-phosphate in the cytosol. beta-D-Glucose 6-phosphate ketol-isomerase (EC 5.3.1.9), encoded by OCPOBL_16605 or OCPOBL_20340.
- D-glucose-6-phosphate <=> beta-D-Glucose 6-phosphate in the cytosol. alpha-D-Glucose 6-phosphate ketol-isomerase (EC 5.3.1.9), encoded by OCPOBL_16605 or OCPOBL_20340.
- 6-O-phosphonato-alpha-D-glucopyranose <=> 6-O-phosphonato-beta-D-fructofuranose in the cytosol. alpha-D-Glucose 6-phosphate ketol-isomerase (EC 5.3.1.9), encoded by OCPOBL_16605 or OCPOBL_20340.

Genes: OCPOBL_16605, OCPOBL_20340